One subsystem of AGORA2 Streptococcus mutans TCI 78, a genome-scale metabolic model of Streptococcus mutans TCI 78, version 2.01: 5 reactions and 8 genes.

1. Alanyl Aminopeptidase (Cys-Gly), EC 3.4.11.1, 3.4.11.2, 3.4.11.23, 3.4.13.-, 3.4.13.18
   L-cysteinylglycine + H2O -> L-cysteine + Glycine  (cytosol)
   Genes: (WP_002262966.1 or K5C_RS0106985) or K5C_RS0108295 or K5C_RS0108775

2. Gamma-Glutamylcysteine Synthetase, EC 6.3.2.2
   ATP + L-cysteine + L-glutamate -> ADP + gamma-L-Glutamyl-L-cysteine + H+ + phosphate  (cytosol)
   Genes: K5C_RS0101155

3. Glutathione Synthetase, EC 6.3.2.3
   ATP + gamma-L-Glutamyl-L-cysteine + Glycine -> ADP + Reduced glutathione + H+ + phosphate  (cytosol)
   Genes: K5C_RS0101155

4. glutathione disulfide reductase, EC 1.8.1.7
   2 Reduced glutathione + NADP+ <-> Oxidized glutathione + H+ + NADPH  (cytosol)
   Genes: WP_002267506.1 or K5C_RS0103760

5. trypanothione:hydroperoxide oxidoreductase
   N1,N8-Bis(glutathionyl)spermidine + Hydroperoxide <-> H2O + ROH + Trypanothione disulfide  (cytosol)
   Genes: ahpC [WP_002263620.1]

Subsystem: Glutathione metabolism